GCF_017751225.1 (allons42/eBiota): Amino acids and related molecules
Organism: an organism or community that the file does not name
17 reactions and 12 genes.
The model file names no subsystems; reactions are grouped by the subsystem or pathway that their identifiers have in BiGG, VMH, KEGG or MetaCyc, so a group may be only a fragment of its pathway.

reaction | equation | compartment | EC | gene rule | PMID
Tetrahydrodipicolinate acetyltransferase | Acetyl-CoA + H2O + 2,3,4,5-Tetrahydrodipicolinate => CoA + N Acetyl L 2 amino 6 oxopimelate | cytosol | 2.3.1.-, 2.3.1.89 | WP_020064634.1 | -
Acetyl L L diaminopimelate aminotransferase | L-Glutamate + N Acetyl L 2 amino 6 oxopimelate => 2-Oxoglutarate + N6 Acetyl LL 2 6 diaminopimelate | cytosol | - | WP_012670906.1 | -
N6 acetyl LL 2 6 diaminoheptanedioate amidohydrolase | H2O + N6 Acetyl LL 2 6 diaminopimelate <=> LL-2,6-Diaminoheptanedioate + Acetate | cytosol | - | WP_020064224.1 | -
D alanyl aminopeptidase | D-Alanyl-D-alanine + H2O => 2 D-Alanine | extracellular space | 3.4.13.22 | WP_047104107.1 | -
3 hydroxyisobutyrate dehydrogenase | NAD+ + 3-Hydroxy-2-methylpropanoate => H+ + NADH + 2R 2 Methyl 3 oxopropanoate | cytosol | - | - | -
Imidazole glycerol 3 phosphate synthase | L-Glutamine + 5-[(5-phospho-1-deoxyribulos-1-ylamino)methylideneamino]-1-(5-phosphoribosyl)imidazole-4-carboxamide => 5-Amino-1-(5-Phospho-D-ribosyl)imidazole-4-carboxamide + D-erythro-1-(Imidazol-4-yl)glycerol 3-phosphate + L-Glutamate + 2 H+ | cytosol | 2.4.2.-, 4.1.3.-, 4.3.2. | WP_047100817.1 | -
Histidinol phosphate transaminase | L-Glutamate + 3-(Imidazol-4-yl)-2-oxopropyl phosphate => 2-Oxoglutarate + H+ + L-Histidinol phosphate | cytosol | 2.6.1.9 | WP_012670980.1 | -
Ornithine transacetylase | N2-Acetyl-L-ornithine + L-Glutamate <=> N-Acetyl-L-glutamate + L Ornithine | cytosol | 2.3.1.35 | WP_047101224.1 | -
Ornithine carbamoyltransferase | Carbamoyl phosphate + L Ornithine <=> L-Citrulline + H+ + Phosphate | cytosol | 2.1.3.3 | WP_047101624.1 | -
Imidazolonepropionase | H2O + 4-Imidazolone-5-propanoate => N-Formimidoyl-L-glutamate | cytosol | 3.5.2, 3.5.2.7 | WP_209299252.1 | -
L methionine R oxide reductase  trdrd | Reduced thioredoxin + L methionine R oxide => H2O + L-Methionine + Oxidized thioredoxin | cytosol | - | - | -
L methionine S oxide reductase  H2O2 | Hydrogen peroxide + L-Methionine => H2O + L Methionine S oxide | cytosol | - | WP_020064003.1 | -
L methionine S oxide reductase  trdrd | Reduced thioredoxin + L Methionine S oxide => H2O + L-Methionine + Oxidized thioredoxin | cytosol | 1.8.4.13, 1.8.4.14 | WP_020064003.1 | -
Phosphoribosyl AMP cyclohydrolase | H+ + H2O + 1-(5-Phosphoribosyl)-AMP => 1-(5-Phosphoribosyl)-5-[(5-phosphoribosylamino)methylideneamino]imidazole-4-carboxamide | cytosol | 3.5.4.19 | WP_012671614.1 | -
PSP D | H2O + D-O-Phosphoserine => Phosphate + D-Serine | cytosol | 3.1.3.3 | WP_012670108.1 | -
5 deoxyribos 5 ylhomocysteinase | H2O + S-Ribosyl-L-homocysteine => L-Homocysteine + D-Ribose | cytosol | 4.4.1.21 | - | -
Sulfinoalanine decarboxylase | L-Cysteate => CO2 + Taurine | cytosol | 4.1.1.15, 4.1.1.29 | - | -

Genes: WP_020064224.1, WP_020064634.1, WP_012670906.1, WP_047104107.1, WP_012670980.1, WP_047100817.1, WP_209299252.1, WP_020064003.1, WP_047101624.1, WP_047101224.1, WP_012671614.1, WP_012670108.1